O-glycan metabolism in an organism that the file does not name
Subsystem of ecMouseGEM (ecModels, model), a genome-scale metabolic model of an organism that the file does not name. It holds 62 reactions and 31 genes.

1. MA-R07197
   [protein] + serine → L-serine + H2O  (cytosol)

2. (arm) (arm_MA-R07436)
   L-serine + UDP-N-acetyl-D-galactosamine → pmet_MA-R07436  (Golgi apparatus)
   Genes: Galnt1 or Galnt10 or Galnt11 or Galnt12 or Galnt13 or Galnt14 or Galnt15 or Galnt16 or Galnt17 or Galnt18 or Galnt2 or Galnt3 or Galnt4 or Galnt5 or Galnt6 or Galnt7 or Galnt9 or Galntl5 or Galntl6

3. (No1) (MA-R07436No1)
   pmet_MA-R07436 [Golgi apparatus] + 8.0051e-05 prot_O08912 [cytosol] → H+ [Golgi apparatus] + Tn-antigen [Golgi apparatus] + UDP [Golgi apparatus]
   Genes: Galnt1

4. MA-R08256
   Tn-antigen + UDP-N-acetyl-D-galactosamine → core 5 + H+ + UDP  (Golgi apparatus)

5. MA-R08260
   Tn-antigen + UDP-N-acetyl-D-galactosamine → core 7 + H+ + UDP  (Golgi apparatus)

6. MA-R08261
   Tn-antigen + UDP-galactose → core 8 + H+ + UDP  (Golgi apparatus)

7. (No1) (MA-R07174No1)
   Tn-antigen [Golgi apparatus] + UDP-N-acetylglucosamine [Golgi apparatus] + 0.0034722 prot_Q3USF0 [cytosol] → core 3 [Golgi apparatus] + H+ [Golgi apparatus] + UDP [Golgi apparatus]
   Genes: B3gnt6

8. (arm) (arm_MA-R07175)
   core 3 + UDP-N-acetylglucosamine → pmet_MA-R07175  (Golgi apparatus)
   Genes: B3gnt6 or Gcnt3

9. (No1) (MA-R07175No1)
   0.0034722 prot_Q3USF0 [cytosol] + pmet_MA-R07175 [Golgi apparatus] → core 4 [Golgi apparatus] + H+ [Golgi apparatus] + UDP [Golgi apparatus]
   Genes: B3gnt6

10. (No2) (MA-R07175No2)
   pmet_MA-R07175 [Golgi apparatus] + 0.0034722 prot_Q5JCT0 [cytosol] → core 4 [Golgi apparatus] + H+ [Golgi apparatus] + UDP [Golgi apparatus]
   Genes: Gcnt3

11. (arm) (arm_MA-R07180)
   Tn-antigen + UDP-N-acetylglucosamine → pmet_MA-R07180  (Golgi apparatus)
   Genes: Gcnt1 or Gcnt3 or Gcnt4

12. (No1) (MA-R07180No1)
   pmet_MA-R07180 [Golgi apparatus] + 0.0034722 prot_Q09324 [cytosol] → G00031 [Golgi apparatus] + H+ [Golgi apparatus] + UDP [Golgi apparatus]
   Genes: Gcnt1

13. (No1) (MA-R07181No1)
   G00031 [Golgi apparatus] + UDP-galactose [Golgi apparatus] + 5.4616e-08 prot_Q9JMK0 [cytosol] → G00032 [Golgi apparatus] + H+ [Golgi apparatus] + UDP [Golgi apparatus]
   Genes: B4galt5

14. (No2) (MA-R07180No2)
   0.0034722 prot_Q5JCT0 [cytosol] + pmet_MA-R07180 [Golgi apparatus] → G00031 [Golgi apparatus] + H+ [Golgi apparatus] + UDP [Golgi apparatus]
   Genes: Gcnt3

15. (No3) (MA-R07180No3)
   pmet_MA-R07180 [Golgi apparatus] + 0.0034722 prot_E9Q649 [cytosol] → G00031 [Golgi apparatus] + H+ [Golgi apparatus] + UDP [Golgi apparatus]
   Genes: Gcnt4

16. (No1) (MA-R07183No1)
   CMP-N-acetylneuraminate [Golgi apparatus] + Tn-antigen [Golgi apparatus] + 0.00047081 prot_Q9QZ39 [cytosol] → CMP [Golgi apparatus] + H+ [Golgi apparatus] + sialyl-Tn antigen [Golgi apparatus]
   Genes: St6galnac1

17. (arm) (arm_MA-R07438)
   Tn-antigen + UDP-galactose → pmet_MA-R07438  (Golgi apparatus)
   Genes: C1galt1 or C1galt1c1

18. (No1) (MA-R07438No1)
   pmet_MA-R07438 [Golgi apparatus] + 5.4616e-08 prot_Q9JJ06 [cytosol] → H+ [Golgi apparatus] + T-antigen [Golgi apparatus] + UDP [Golgi apparatus]
   Genes: C1galt1

19. (arm) (arm_MA-R07171)
   CMP-N-acetylneuraminate + T-antigen → pmet_MA-R07171  (Golgi apparatus)
   Genes: St3gal1 or St3gal2 or St3gal4

20. (No1) (MA-R07171No1)
   pmet_MA-R07171 [Golgi apparatus] + 0.00047081 prot_P54751 [cytosol] → CMP [Golgi apparatus] + H+ [Golgi apparatus] + sialyl-T antigen [Golgi apparatus]
   Genes: St3gal1

21. (No1) (MA-R07172No1)
   CMP-N-acetylneuraminate [Golgi apparatus] + sialyl-T antigen [Golgi apparatus] + 0.00047081 prot_Q9QZ39 [cytosol] → CMP [Golgi apparatus] + disialyl-T antigen [Golgi apparatus] + H+ [Golgi apparatus]
   Genes: St6galnac1

22. (No2) (MA-R07171No2)
   pmet_MA-R07171 [Golgi apparatus] + 0.00047081 prot_Q11204 [cytosol] → CMP [Golgi apparatus] + H+ [Golgi apparatus] + sialyl-T antigen [Golgi apparatus]
   Genes: St3gal2

23. (No3) (MA-R07171No3)
   pmet_MA-R07171 [Golgi apparatus] + 0.00047081 prot_Q91Y74 [cytosol] → CMP [Golgi apparatus] + H+ [Golgi apparatus] + sialyl-T antigen [Golgi apparatus]
   Genes: St3gal4

24. (arm) (arm_MA-R07440)
   T-antigen + UDP-N-acetylglucosamine → pmet_MA-R07440  (Golgi apparatus)
   Genes: Gcnt1 or Gcnt3 or Gcnt4

25. (No1) (MA-R07440No1)
   0.0034722 prot_Q09324 [cytosol] + pmet_MA-R07440 [Golgi apparatus] → core 2 [Golgi apparatus] + H+ [Golgi apparatus] + UDP [Golgi apparatus]
   Genes: Gcnt1

26. (No1) (MA-R08255No1)
   core 2 [Golgi apparatus] + UDP-N-acetylglucosamine [Golgi apparatus] + 0.0034722 prot_Q14BT6 [cytosol] → glcnac-alpha-1,4-core 2 [Golgi apparatus] + H+ [Golgi apparatus] + UDP [Golgi apparatus]
   Genes: A4gnt

27. (No2) (MA-R07440No2)
   0.0034722 prot_Q5JCT0 [cytosol] + pmet_MA-R07440 [Golgi apparatus] → core 2 [Golgi apparatus] + H+ [Golgi apparatus] + UDP [Golgi apparatus]
   Genes: Gcnt3

28. (No3) (MA-R07440No3)
   0.0034722 prot_E9Q649 [cytosol] + pmet_MA-R07440 [Golgi apparatus] → core 2 [Golgi apparatus] + H+ [Golgi apparatus] + UDP [Golgi apparatus]
   Genes: Gcnt4

29. (No1) (MA-R08254No1)
   T-antigen [Golgi apparatus] + UDP-N-acetylglucosamine [Golgi apparatus] + 0.0034722 prot_Q14BT6 [cytosol] → glcnac-alpha-1,4-core 1 [Golgi apparatus] + H+ [Golgi apparatus] + UDP [Golgi apparatus]
   Genes: A4gnt

30. (No2) (MA-R07438No2)
   pmet_MA-R07438 [Golgi apparatus] + 5.4616e-08 prot_Q9JMG2 [cytosol] → H+ [Golgi apparatus] + T-antigen [Golgi apparatus] + UDP [Golgi apparatus]
   Genes: C1galt1c1

31. (No1) (MA-R08257No1)
   Tn-antigen [Golgi apparatus] + UDP-N-acetylglucosamine [Golgi apparatus] + 0.0034722 prot_Q09324 [cytosol] → core 6 [Golgi apparatus] + H+ [Golgi apparatus] + UDP [Golgi apparatus]
   Genes: Gcnt1

32. MA-R08258
   core 6 + UDP-galactose → F1alpha + H+ + UDP  (Golgi apparatus)

33. (No2) (MA-R07436No2)
   pmet_MA-R07436 [Golgi apparatus] + 8.0051e-05 prot_Q6P9S7 [cytosol] → H+ [Golgi apparatus] + Tn-antigen [Golgi apparatus] + UDP [Golgi apparatus]
   Genes: Galnt10

34. (No3) (MA-R07436No3)
   pmet_MA-R07436 [Golgi apparatus] + 8.0051e-05 prot_Q921L8 [cytosol] → H+ [Golgi apparatus] + Tn-antigen [Golgi apparatus] + UDP [Golgi apparatus]
   Genes: Galnt11

35. (No4) (MA-R07436No4)
   pmet_MA-R07436 [Golgi apparatus] + 8.0051e-05 prot_Q8BGT9 [cytosol] → H+ [Golgi apparatus] + Tn-antigen [Golgi apparatus] + UDP [Golgi apparatus]
   Genes: Galnt12

36. (No5) (MA-R07436No5)
   pmet_MA-R07436 [Golgi apparatus] + 8.0051e-05 prot_Q8CF93 [cytosol] → H+ [Golgi apparatus] + Tn-antigen [Golgi apparatus] + UDP [Golgi apparatus]
   Genes: Galnt13

37. (No6) (MA-R07436No6)
   pmet_MA-R07436 [Golgi apparatus] + 8.0051e-05 prot_Q8BVG5 [cytosol] → H+ [Golgi apparatus] + Tn-antigen [Golgi apparatus] + UDP [Golgi apparatus]
   Genes: Galnt14

38. (No7) (MA-R07436No7)
   pmet_MA-R07436 [Golgi apparatus] + 8.0051e-05 prot_Q9D2N8 [cytosol] → H+ [Golgi apparatus] + Tn-antigen [Golgi apparatus] + UDP [Golgi apparatus]
   Genes: Galnt15

39. (No8) (MA-R07436No8)
   pmet_MA-R07436 [Golgi apparatus] + 8.0051e-05 prot_Q9JJ61 [cytosol] → H+ [Golgi apparatus] + Tn-antigen [Golgi apparatus] + UDP [Golgi apparatus]
   Genes: Galnt16

40. (No9) (MA-R07436No9)
   pmet_MA-R07436 [Golgi apparatus] + 8.0051e-05 prot_Q7TT15 [cytosol] → H+ [Golgi apparatus] + Tn-antigen [Golgi apparatus] + UDP [Golgi apparatus]
   Genes: Galnt17

41. (No10) (MA-R07436No10)
   pmet_MA-R07436 [Golgi apparatus] + 8.0051e-05 prot_Q8K1B9 [cytosol] → H+ [Golgi apparatus] + Tn-antigen [Golgi apparatus] + UDP [Golgi apparatus]
   Genes: Galnt18

42. (No11) (MA-R07436No11)
   pmet_MA-R07436 [Golgi apparatus] + 8.0051e-05 prot_Q6PB93 [cytosol] → H+ [Golgi apparatus] + Tn-antigen [Golgi apparatus] + UDP [Golgi apparatus]
   Genes: Galnt2

43. (No12) (MA-R07436No12)
   pmet_MA-R07436 [Golgi apparatus] + 8.0051e-05 prot_P70419 [cytosol] → H+ [Golgi apparatus] + Tn-antigen [Golgi apparatus] + UDP [Golgi apparatus]
   Genes: Galnt3

44. (No13) (MA-R07436No13)
   pmet_MA-R07436 [Golgi apparatus] + 8.0051e-05 prot_O08832 [cytosol] → H+ [Golgi apparatus] + Tn-antigen [Golgi apparatus] + UDP [Golgi apparatus]
   Genes: Galnt4

45. (No14) (MA-R07436No14)
   pmet_MA-R07436 [Golgi apparatus] + 8.0051e-05 prot_Q8C102 [cytosol] → H+ [Golgi apparatus] + Tn-antigen [Golgi apparatus] + UDP [Golgi apparatus]
   Genes: Galnt5

46. (No15) (MA-R07436No15)
   pmet_MA-R07436 [Golgi apparatus] + 8.0051e-05 prot_Q8C7U7 [cytosol] → H+ [Golgi apparatus] + Tn-antigen [Golgi apparatus] + UDP [Golgi apparatus]
   Genes: Galnt6

47. (No16) (MA-R07436No16)
   pmet_MA-R07436 [Golgi apparatus] + 8.0051e-05 prot_Q80VA0 [cytosol] → H+ [Golgi apparatus] + Tn-antigen [Golgi apparatus] + UDP [Golgi apparatus]
   Genes: Galnt7

48. (No17) (MA-R07436No17)
   pmet_MA-R07436 [Golgi apparatus] + 8.0051e-05 prot_Q9D4M9 [cytosol] → H+ [Golgi apparatus] + Tn-antigen [Golgi apparatus] + UDP [Golgi apparatus]
   Genes: Galntl5

49. Galnac Transferase, Golgi Apparatus (arm) (arm_MA-R01353)
   UDP-N-acetyl-D-galactosamine + Protein-Linked Serine Or Threonine Residue (O-Glycosylation Site) → pmet_MA-R01353  (Golgi apparatus)
   Genes: Galnt1 or Galnt10 or Galnt11 or Galnt12 or Galnt13 or Galnt14 or Galnt15 or Galnt2 or Galnt3 or Galnt4 or Galnt5 or Galnt6 or Galnt7 or Galnt9

50. Galnac Transferase, Golgi Apparatus (No1) (MA-R01353No1)
   8.0051e-05 prot_O08912 [cytosol] + pmet_MA-R01353 [Golgi apparatus] → H+ [Golgi apparatus] + Tn-antigen [Golgi apparatus] + UDP [Golgi apparatus]
   Genes: Galnt1

51. Galnac Transferase, Golgi Apparatus (No2) (MA-R01353No2)
   8.0051e-05 prot_Q6P9S7 [cytosol] + pmet_MA-R01353 [Golgi apparatus] → H+ [Golgi apparatus] + Tn-antigen [Golgi apparatus] + UDP [Golgi apparatus]
   Genes: Galnt10

52. Galnac Transferase, Golgi Apparatus (No3) (MA-R01353No3)
   8.0051e-05 prot_Q921L8 [cytosol] + pmet_MA-R01353 [Golgi apparatus] → H+ [Golgi apparatus] + Tn-antigen [Golgi apparatus] + UDP [Golgi apparatus]
   Genes: Galnt11

53. Galnac Transferase, Golgi Apparatus (No4) (MA-R01353No4)
   8.0051e-05 prot_Q8BGT9 [cytosol] + pmet_MA-R01353 [Golgi apparatus] → H+ [Golgi apparatus] + Tn-antigen [Golgi apparatus] + UDP [Golgi apparatus]
   Genes: Galnt12

54. Galnac Transferase, Golgi Apparatus (No5) (MA-R01353No5)
   8.0051e-05 prot_Q8CF93 [cytosol] + pmet_MA-R01353 [Golgi apparatus] → H+ [Golgi apparatus] + Tn-antigen [Golgi apparatus] + UDP [Golgi apparatus]
   Genes: Galnt13

55. Galnac Transferase, Golgi Apparatus (No6) (MA-R01353No6)
   8.0051e-05 prot_Q8BVG5 [cytosol] + pmet_MA-R01353 [Golgi apparatus] → H+ [Golgi apparatus] + Tn-antigen [Golgi apparatus] + UDP [Golgi apparatus]
   Genes: Galnt14

56. Galnac Transferase, Golgi Apparatus (No7) (MA-R01353No7)
   8.0051e-05 prot_Q9D2N8 [cytosol] + pmet_MA-R01353 [Golgi apparatus] → H+ [Golgi apparatus] + Tn-antigen [Golgi apparatus] + UDP [Golgi apparatus]
   Genes: Galnt15

57. Galnac Transferase, Golgi Apparatus (No8) (MA-R01353No8)
   8.0051e-05 prot_Q6PB93 [cytosol] + pmet_MA-R01353 [Golgi apparatus] → H+ [Golgi apparatus] + Tn-antigen [Golgi apparatus] + UDP [Golgi apparatus]
   Genes: Galnt2

58. Galnac Transferase, Golgi Apparatus (No9) (MA-R01353No9)
   8.0051e-05 prot_P70419 [cytosol] + pmet_MA-R01353 [Golgi apparatus] → H+ [Golgi apparatus] + Tn-antigen [Golgi apparatus] + UDP [Golgi apparatus]
   Genes: Galnt3

59. Galnac Transferase, Golgi Apparatus (No10) (MA-R01353No10)
   8.0051e-05 prot_O08832 [cytosol] + pmet_MA-R01353 [Golgi apparatus] → H+ [Golgi apparatus] + Tn-antigen [Golgi apparatus] + UDP [Golgi apparatus]
   Genes: Galnt4

60. Galnac Transferase, Golgi Apparatus (No11) (MA-R01353No11)
   8.0051e-05 prot_Q8C102 [cytosol] + pmet_MA-R01353 [Golgi apparatus] → H+ [Golgi apparatus] + Tn-antigen [Golgi apparatus] + UDP [Golgi apparatus]
   Genes: Galnt5

61. Galnac Transferase, Golgi Apparatus (No12) (MA-R01353No12)
   8.0051e-05 prot_Q8C7U7 [cytosol] + pmet_MA-R01353 [Golgi apparatus] → H+ [Golgi apparatus] + Tn-antigen [Golgi apparatus] + UDP [Golgi apparatus]
   Genes: Galnt6

62. Galnac Transferase, Golgi Apparatus (No13) (MA-R01353No13)
   8.0051e-05 prot_Q80VA0 [cytosol] + pmet_MA-R01353 [Golgi apparatus] → H+ [Golgi apparatus] + Tn-antigen [Golgi apparatus] + UDP [Golgi apparatus]
   Genes: Galnt7

Genes: St3gal1, St3gal2, St3gal4, St6galnac1, B3gnt6, Gcnt3, Gcnt1, Gcnt4, B4galt5, Galnt1, Galnt10, Galnt11, Galnt12, Galnt13, Galnt14, Galnt15, Galnt16, Galnt17, Galnt18, Galnt2, Galnt3, Galnt4, Galnt5, Galnt6, Galnt7, Galnt9, Galntl5, Galntl6, C1galt1, C1galt1c1, A4gnt